One subsystem of DF (cumbof/muODE), a genome-scale metabolic model of an organism or community that the file does not name: 9 reactions and 3 genes.

1. ATP:L-glutamate 5-phosphotransferase, EC 2.7.2.11
   ATP + L-Glutamate <=> ADP + L-Glutamyl 5-phosphate  (cytosol)
   Genes: CP102279_1_2562

2. L-glutamate-5-semialdehyde:NADP+ 5-oxidoreductase (phosphorylating), EC 1.2.1.41
   H+ + NADPH + L-Glutamyl 5-phosphate => Phosphate + NADP + L-Glutamate5-semialdehyde  (cytosol)
   Genes: CP102279_1_2198

3. L-glutamate 5-semialdehyde dehydratase (spontaneous)
   L-Glutamate5-semialdehyde => H2O + H+ + 1-Pyrroline-5-carboxylate  (cytosol)

4. L-Proline:NAD+ 5-oxidoreductase, EC 1.5.1.2
   2 H+ + NADH + 1-Pyrroline-5-carboxylate => NAD + L-Proline  (cytosol)
   Genes: CP102279_1_512

5. proline oxidase, EC 1.5.1.2
   L-Proline + Ubiquinone-8 => H+ + 1-Pyrroline-5-carboxylate + Ubiquinol-8  (cytosol)
   Genes: CP102279_1_512

6. L-Proline:NADP+ 5-oxidoreductase, EC 1.5.1.2
   2 H+ + NADPH + 1-Pyrroline-5-carboxylate => NADP + L-Proline  (cytosol)
   Genes: CP102279_1_512

7. trans-4-Hydroxy-L-proline:NAD+ 5-oxidoreductase, EC 1.5.1.2
   NAD + trans-4-Hydroxy-L-proline => 2 H+ + NADH + 3-Hydroxy-L-1-pyrroline-5-carboxylate  (cytosol)
   Genes: CP102279_1_512

8. trans-4-Hydroxy-L-proline:NADP+ 5-oxidoreductase, EC 1.5.1.2
   NADP + trans-4-Hydroxy-L-proline => 2 H+ + NADPH + 3-Hydroxy-L-1-pyrroline-5-carboxylate  (cytosol)
   Genes: CP102279_1_512

9. (S)-4-Amino-5-oxopentanoate:NADP+ 5-oxidoreductase, EC 1.2.1.41
   NADPH + L-Glutamyl 1-phosphate => Phosphate + NADP + L-Glutamate1-semialdehyde  (cytosol)
   Genes: CP102279_1_2198

Genes: CP102279_1_2562, CP102279_1_512, CP102279_1_2198

Subsystem: L-proline biosynthesis I